One subsystem of Lactobacillus johnsonii strain 117q (Tjmoutinho/Lactobacillus), a genome-scale metabolic model of Lactobacillus johnsonii: 15 reactions and 2 genes.
The model file names no subsystems; reactions are grouped by the subsystem or pathway that their identifiers have in BiGG, VMH, KEGG or MetaCyc, so a group may be only a fragment of its pathway.

1. L-Glutamate:tRNA(Glu) ligase (AMP-forming), EC 6.1.1.17, 6.1.1.24
   ATP + L-Glutamate + tRNA-Glu → PPi + AMP + H+ + L-Glutamyl-tRNA-Glu  (cytosol)
   Genes: 33959_._331_._peg_._252

2. Fe(II):oxygen oxidoreductase, EC 1.16.3.1
   2 H2O + 4 fe3 → O2 + 4 H+ + 4 Fe2+  (cytosol)

3. S-Adenosyl-L-methionine:uroporphyrin-III C-methyltransferase, EC 4.99.1.4
   Sirohydrochlorin + Fe2+ → 2 H+ + Siroheme  (cytosol)

4. ATP:cobinamide Cobeta-adenosyltransferase, EC 2.5.1.17
   ATP + H+ + Cobinamide → Triphosphate + Adenosyl cobinamide  (cytosol)

5. Adenosyl cobinamide kinase, EC 2.7.1.156
   ATP + Adenosyl cobinamide → ADP + H+ + Adenosyl cobinamide phosphate  (cytosol)

6. Adenosyl cobinamide phosphate guanyltransferase, EC 2.7.7.62
   GTP + Adenosyl cobinamide phosphate → PPi + H+ + Adenosylcobinamide-GDP  (cytosol)

7. Adenosylcobalamin 5'-phosphate synthase, EC 2.7.8.26
   alpha-Ribazole + Adenosylcobinamide-GDP → H+ + GMP + Calomide  (cytosol)

8. Nicotinate-nucleotide:dimethylbenzimidazole phospho-D-ribosyltransferase, EC 2.4.2.21
   Nicotinate ribonucleotide + Dimethylbenzimidazole → H+ + Niacin + alpha-Ribazole 5'-phosphate  (cytosol)

9. alpha-ribazole 5-phosphate phosphatase, EC 3.1.3.73
   H2O + alpha-Ribazole 5'-phosphate → Phosphate + alpha-Ribazole  (cytosol)
   Genes: 33959_._331_._peg_._1295

10. protoheme ferro-lyase (protoporphyrin-forming), EC 4.99.1.1
   Heme + 2 H+ → Protoporphyrin + Fe2+  (cytosol)

11. Protoporphyrinogen-IX:oxygen oxidoreductase, EC 1.3.3.4
   6 H2O + 2 Protoporphyrin → 3 O2 + 2 ProtoporphyrinogenIX  (cytosol)

12. Coproporphyrinogen:oxygen oxidoreductase(decarboxylating), EC 1.3.3.3
   2 H2O + 2 CO2 + ProtoporphyrinogenIX → O2 + 2 H+ + CoproporphyrinogenIII  (cytosol)

13. Uroporphyrinogen-III carboxy-lyase, EC 4.1.1.37
   4 CO2 + CoproporphyrinogenIII → 4 H+ + UroporphyrinogenIII  (cytosol)

14. S-Adenosyl-L-methionine:uroporphyrin-III C-methyltransferase, EC 2.1.1.107
   2 S-Adenosyl-L-methionine + UroporphyrinogenIII → 2 S-Adenosyl-homocysteine + H+ + Precorrin 2  (cytosol)

15. S-Adenosyl-L-methionine:uroporphyrin-III C-methyltransferase, EC 1.3.1.76
   NAD + Precorrin 2 → NADH + 2 H+ + Sirohydrochlorin  (cytosol)

Subsystem: Porphyrin and chlorophyll metabolism